A KEGG organism pathway
Organism: Pandoraea pnomenusa (Prokaryotes > Bacteria > Betaproteobacteria > Pandoraea)
Genes are placed on KEGG's reference pathway by orthology. The organism may not use every step.

## Reactions
  5-Oxopentanoate <=> Glutarate. 5-Oxopentanoate + NAD+ + H2O <=> Glutarate + NADH + H+ (R02401, EC 1.2.1.20). Catalysed by succinate-semialdehyde dehydrogenase / glutarate-semialdehyde dehydrogenase: gabD (X636_01475), gabD (X636_03115), X636_14255, gabD (X636_15815).
  Glutarate + 2-Oxoglutarate => (S)-2-Hydroxyglutarate + Succinate. Glutarate + 2-Oxoglutarate + Oxygen <=> (S)-2-Hydroxyglutarate + Succinate + CO2 (R12216, EC 1.14.11.64). Catalysed by glutarate dioxygenase: X636_04355.
  (S)-2-Hydroxyglutarate => 2-Oxoglutarate. (S)-2-Hydroxyglutarate + Quinone <=> 2-Oxoglutarate + Hydroquinone (R12217, EC 1.1.5.13). Catalysed by (S)-2-hydroxyglutarate dehydrogenase: X636_04360.
  Glutarate => Glutaryl-CoA. Glutarate + Succinyl-CoA <=> Glutaryl-CoA + Succinate (R13035, EC 2.8.3.-). Catalysed by glutaryl-CoA transferase: X636_01750.
  Glutaryl-CoA => Crotonoyl-CoA. Glutaryl-CoA + Electron-transferring flavoprotein <=> Crotonoyl-CoA + Reduced electron-transferring flavoprotein + CO2 (R02488, EC 1.3.8.6). Catalysed by glutaryl-CoA dehydrogenase: X636_03405.
  Crotonoyl-CoA => (S)-3-Hydroxybutanoyl-CoA. (S)-3-Hydroxybutanoyl-CoA <=> Crotonoyl-CoA + H2O (R03026, EC 4.2.1.17). Catalysed by enoyl-CoA hydratase: X636_07960.
  Acetoacetyl-CoA => Acetyl-CoA. 2 Acetyl-CoA <=> CoA + Acetoacetyl-CoA (R00238, EC 2.3.1.9). Catalysed by acetyl-CoA C-acetyltransferase: X636_04365, X636_04530, X636_11080, X636_12550, X636_13555, X636_24315, X636_24625, X636_24650.
  D-Lysine <=> 6-Amino-2-oxohexanoate (R13034). Catalysed by D-lysine oxidase: X636_23270.
  Delta1-Piperideine-2-carboxylate => L-Pipecolate. L-Pipecolate + NADP+ <=> Delta1-Piperideine-2-carboxylate + NADPH + H+ (R02203, EC 1.5.1.1). Catalysed by 1-piperideine-2-carboxylate/1-pyrroline-2-carboxylate reductase [NAD(P)H]: X636_10455.
  L-2-Aminoadipate 6-semialdehyde <=> L-2-Aminoadipate (R13037). Catalysed by L-aminoadipate-semialdehyde dehydrogenase: X636_13610.
  [Dihydrolipoyllysine-residue succinyltransferase] S-glutaryldihydrolipoyllysine => Glutaryl-CoA. Glutaryl-CoA + Enzyme N6-(dihydrolipoyl)lysine <=> CoA + [Dihydrolipoyllysine-residue succinyltransferase] S-glutaryldihydrolipoyllysine (R02571, EC 2.3.1.61). Catalysed by 2-oxoglutarate dehydrogenase E2 component (dihydrolipoamide succinyltransferase): X636_00100.
  Enzyme N6-(dihydrolipoyl)lysine => Enzyme N6-(lipoyl)lysine. Enzyme N6-(dihydrolipoyl)lysine + NAD+ <=> Enzyme N6-(lipoyl)lysine + NADH + H+ (R07618, EC 1.8.1.4). Catalysed by dihydrolipoyl dehydrogenase: X636_00095, X636_20400.
  (S)-5-Amino-3-oxohexanoic acid => Acetoacetate + L-3-Aminobutyryl-CoA. (S)-5-Amino-3-oxohexanoic acid + Acetyl-CoA <=> L-3-Aminobutyryl-CoA + Acetoacetate (R10564, EC 2.3.1.247). Catalysed by 3-keto-5-aminohexanoate cleavage enzyme: X636_23675.
  D-Lysine <=> 6-Amino-2-oxohexanoate. D-Lysine + 2-Oxo acid <=> 6-Amino-2-oxohexanoate + D-Amino acid (R02851, EC 2.6.1.21). Catalysed by D-alanine transaminase: X636_12785.
  Delta1-Piperideine-2-carboxylate => L-Pipecolate. L-Pipecolate + NAD+ <=> Delta1-Piperideine-2-carboxylate + NADH + H+ (R02201, EC 1.5.1.1). Catalysed by 1-piperideine-2-carboxylate/1-pyrroline-2-carboxylate reductase [NAD(P)H]: X636_10455.
  4-Trimethylammoniobutanal => 4-Trimethylammoniobutanoate. 4-Trimethylammoniobutanal + NAD+ + H2O <=> 4-Trimethylammoniobutanoate + NADH + H+ (R03283, EC 1.2.1.3). Catalysed by aldehyde dehydrogenase (NAD+): X636_02725, X636_16980, X636_22085.

Name of this pathway: Lysine degradation - Pandoraea pnomenusa
KEGG pathway prb00310
Class: Metabolism > Amino acid metabolism
